One subsystem of AGORA2 Escherichia coli HM605, a genome-scale metabolic model of Escherichia coli HM605, version 2.01: 3 reactions and 6 genes.

- 25(S)-trihydroxycoprostanoyl-CoA + Nicotinamide adenine dinucleotide <-> 3a,7a-Dihydroxy-5b-24-oxocholestanoyl-CoA + proton + Nicotinamide adenine dinucleotide - reduced in the cytosol. 3alpha,7alpha,24-trihydroxy-5beta-cholestanoyl-CoA oxidoreductase (NAD), encoded by ECHM_RS10540 or ECHM_RS18715.
- 11-deoxycorticosterone <-> 20-Hydroxy-3-oxopregn-4-en-21-al in the cytosol. 11-Deoxycorticosterone ketol-isomerase, encoded by WP_000724161.1 or ECHM_RS16450.
- 3beta-hydroxyandrost-5-en-17-one 3-sulfate(1-) + Water -> 3beta-hydroxyandrost-5-en-17-one + proton + sulfate in the cytosol. Steryl-Sulfatase (EC 3.1.6.2), encoded by ECHM_RS27080 or ECHM_RS29815.

Genes: ECHM_RS10540, ECHM_RS18715, WP_000724161.1, ECHM_RS16450, ECHM_RS27080, ECHM_RS29815

Subsystem: Steroid metabolism